One subsystem of AGORA2 Escherichia coli P0304777 1, a genome-scale metabolic model of Escherichia coli P0304777 1, version 2.01: 17 reactions and 9 genes.

- L-alanine + H+ + Pimeloyl-CoA <-> 8-Amino-7-oxononanoate + CO2 + CoA in the cytosol. 8-amino-7-oxononanoate synthase (EC 2.3.1.47), no gene assigned.
- 8-Amino-7-oxononanoate + S-Adenosyl-L-methionine <-> S-Adenosyl-4-methylthio-2-oxobutanoate + 7,8-Diaminononanoate in the cytosol. adenosylmethionine-8-amino-7-oxononanoate transaminase (EC 2.6.1.62), encoded by 1116163.3.653.peg.
- ATP + CO2 + 7,8-Diaminononanoate -> ADP + Dethiobiotin + 3 H+ + phosphate in the cytosol. dethiobiotin synthase (EC 6.3.3.3), encoded by 1116163.3.1770.peg or 1116163.3.657.peg.
- S-Adenosyl-L-methionine + Dethiobiotin + Sulfur -> Biotin + 5-Deoxyadenosine + H+ + L-methionine in the cytosol. Biotin synthase (EC 2.8.1.6), encoded by 1116163.3.654.peg.
- d-biotin d-sulfoxide + H+ + NADH -> Biotin + H2O + NAD+ in the cytosol. Biotin sulfoxide reductase (EC 1.-.-.-), encoded by ECP03047771_RS19735.
- d-biotin d-sulfoxide + H+ + NADPH -> Biotin + H2O + NADP+ in the cytosol. Biotin sulfoxide reductase (EC 1.-.-.-), encoded by ECP03047771_RS19735.
- Holocarboxylase (biotin covalent bound to Lys residue of apoC) + ATP + Bicarbonate -> ADP + Carboxybiotin-carboxyl-carrier protein + H+ + phosphate in the cytosol. biotin-carboxyl-carrier-protein:carbon-dioxide ligase (ADP-forming), encoded by ECP03047771_RS18165 and ECP03047771_RS22245 and unknown gene and ECP03047771_RS18160.
- S-Adenosyl-L-methionine + Malonyl-CoA -> S-Adenosyl-L-homocysteine + Malonyl-CoA methyl ester in the cytosol. Malonyl-CoA methyltransferase BioC (EC 2.1.1.197), no gene assigned.
- H+ + Malonyl-[acyl-carrier protein] + Malonyl-CoA methyl ester -> 3-ketoglutaryl-ACP methyl ester + CO2 + CoA in the cytosol. Malonyl-CoA condensation catalyzed by FabH, no gene assigned.
- 3-ketoglutaryl-ACP methyl ester + H+ + NADPH -> 3-hydroxyglutaryl-ACP methyl ester + NADP+ in the cytosol. 3-ketoacyl-ACP-reductase (FabG), no gene assigned.
- 3-hydroxyglutaryl-ACP methyl ester -> Enoylglutaryl-ACP methyl ester + H2O in the cytosol. 3-hydroxyacyl-ACP-dehydratase (FabZ), no gene assigned.
- Enoylglutaryl-ACP methyl ester + H+ + NADPH -> Glutaryl-ACP methyl ester + NADP+ in the cytosol. Enoyl-ACP-reductase (FabI), no gene assigned.
- Glutaryl-ACP methyl ester + H+ + Malonyl-[acyl-carrier protein] -> 3-ketopimeloyl-ACP methyl ester + acyl carrier protein + CO2 in the cytosol. Glutaryl-ACP condensation catalyzed by FabB or FabF, no gene assigned.
- 3-ketopimeloyl-ACP methyl ester + H+ + NADPH -> 3-hydroxypimeloyl-ACP methyl ester + NADP+ in the cytosol. 3-ketoacyl-ACP-reductase (FabG), no gene assigned.
- 3-hydroxypimeloyl-ACP methyl ester -> Enoylpimeloyl-ACP methyl ester + H2O in the cytosol. 3-hydroxyacyl-ACP-dehydratase (FabZ), no gene assigned.
- Enoylpimeloyl-ACP methyl ester + H+ + NADPH -> NADP+ + Pimeloyl-ACP methyl ester in the cytosol. Enoyl-ACP-reductase (FabI), no gene assigned.
- H2O + Pimeloyl-ACP methyl ester -> H+ + methanol + Pimeloyl-ACP in the cytosol. Cleavage of ester from pimeloyl-ACP methyl ester (BioH) (EC 3.1.1.85), encoded by 1116163.3.3752_4.peg.

Subsystem: Biotin metabolism